AGORA2 Variovorax paradoxus B4: Pyrimidine catabolism
Organism: Variovorax paradoxus B4
13 reactions and 15 genes.

reaction | equation | compartment | EC | gene rule | PMID
Cytosine Deaminase | cytosine + H2O + H+ -> Ammonium + uracil | cytosol | 3.5.4.1 | VAPA_RS14230 or VAPA_RS26205 or VAPA_RS24105 or VAPA_RS04650 | -
Dihydropyrimidinase (5, 6-Dihydrouracil) | 5,6-dihydrouracil + H2O -> N-carbamoyl-beta-alaninate + H+ | cytosol | 3.5.2.2 | VAPA_RS00600 | -
B-Ureidopropionase | N-carbamoyl-beta-alaninate + H2O + 2 H+ -> beta-alanine + CO2 + Ammonium | cytosol | 3.5.1.6 | VAPA_RS27545 or VAPA_RS11960 or VAPA_RS08305 | -
Dihydropyrimidinase (Dihydrothymine) | 5,6-dihydrothymine + H2O -> 3-Ureidoisobutyrate + H+ | cytosol | 3.5.2.2 | VAPA_RS00600 | -
Beta-Ureidopropionase (D-3-Amino-Isobutanoate Forming) | 3-Ureidoisobutyrate + H2O + 2 H+ -> D-3-Amino-isobutanoate + CO2 + Ammonium | cytosol | - | VAPA_RS11960 or VAPA_RS27545 or VAPA_RS08305 | -
DUTP Diphosphatase | dUTP + H2O -> dUMP + H+ + Diphosphate | cytosol | 3.6.1.-, 3.6.1.23, 3.6.1.9 | VAPA_RS17490 | -
5-Nucleotidase (dUMP) | dUMP + H2O -> Deoxyuridine + phosphate | cytosol | 3.1.3.5, 3.1.3.89 | (VAPA_RS05545 or VAPA_RS17705 or VAPA_RS19400) or VAPA_RS09295 | -
5-Methylcytosine aminohydrolase | 5-Methylcytosine + H2O + H+ -> Ammonium + Thymine | cytosol | 3.5.4.1 | VAPA_RS24105 or VAPA_RS26205 or VAPA_RS14230 or VAPA_RS04650 | -
Thymidine Phosphorylase | phosphate + Thymidine <-> 2-Deoxy-D-ribose 1-phosphate + Thymine | cytosol | 2.4.2.2, 2.4.2.4 | VAPA_RS26085 or VAPA_RS28980 | -
5-Nucleotidase (UMP) | H2O + UMP -> phosphate + Uridine | cytosol | 3.1.3.5 | VAPA_RS05545 or VAPA_RS17705 or VAPA_RS19400 | -
5-Nucleotidase (dCMP) | dCMP + H2O -> Deoxycytidine + phosphate | cytosol | 3.1.3.5, 3.1.3.89 | VAPA_RS19400 or VAPA_RS17705 or VAPA_RS05545 | -
5-Nucleotidase (CMP) | CMP + H2O -> Cytidine + phosphate | cytosol | 3.1.3.5, 3.1.3.91 | VAPA_RS17705 or VAPA_RS19400 or VAPA_RS05545 | -
5-Nucleotidase (dTMP) | dTMP + H2O -> phosphate + Thymidine | cytosol | 3.1.3.35, 3.1.3.5, 3.1.3.89 | VAPA_RS05545 or VAPA_RS19400 or VAPA_RS17705 | -

Genes: VAPA_RS11960, VAPA_RS27545, VAPA_RS08305, VAPA_RS14230, VAPA_RS26205, VAPA_RS24105, VAPA_RS04650, VAPA_RS00600, VAPA_RS17490, VAPA_RS05545, VAPA_RS17705, VAPA_RS19400, VAPA_RS09295, VAPA_RS26085, VAPA_RS28980